Sulfur metabolism in Acinetobacter calcoaceticus PHEA-2
Subsystem of AGORA 1.03 Acinetobacter calcoaceticus PHEA-2, a genome-scale metabolic model of Acinetobacter calcoaceticus PHEA-2. It holds 9 reactions and 17 genes.

reaction | equation | compartment | EC | gene rule | PMID
APSRdmq: Adenosine phosphosulfate reductase (2-demethylmenaquinone) | 2-Demethylmenaquinol 8 + Phosphoadenosine phosphosulfate => 2-Demethylmenaquinone 8 + 2 H+ + adenosine 3,5-bismonophosphate(4-) + Sulfite | cytosol | - | 871585.3.peg.1079 and 871585.3.peg.1080 | -
AMPSO3OX: AMP,sulfite:(FAD) oxidoreductase | AMP + FAD + 2 H+ + Sulfite <=> 5-adenylyl sulfate(2-) + FADH2 | cytosol | - | g.3519.peg.392 and g.3519.peg.618 | -
TSULST: Thiosulfate thiol sulfurtransferase | 2 Reduced glutathione + thiosulfate(2-) <=> Oxidized glutathione + Hydrogen sulfide + Sulfite | cytosol | - | g.3519.peg.3442 | -
APSRmq: Adenosine phosphosulfate reductase (Menaquinol) | Menaquinol 8 + Phosphoadenosine phosphosulfate => 2 H+ + Menaquinone 8 + adenosine 3,5-bismonophosphate(4-) + Sulfite | cytosol | - | 871585.3.peg.2229 | -
SADT2: Sulfate adenyltransferase | ATP + GTP + H2O + sulfate => 5-adenylyl sulfate(2-) + GDP + phosphate + Diphosphate | cytosol | 2.7.7.4 | 871585.3.peg.281 or 871585.3.peg.282 | -
TAUDO: Taurine dioxygenase | 2-Oxoglutarate + O2 + Taurine => Aminoacetaldehyde + CO2 + H+ + Sulfite + Succinate | cytosol | 1.14.11.17 | g.3519.peg.3558 | -
TFMO2: FMN-dependent monooxygenase taurine | Reduced FMN + O2 + Taurine => Aminoacetaldehyde + FMN + H2O + H+ + Sulfite | cytosol | - | g.3519.peg.781 or g.3519.peg.480 or g.3519.peg.71 or g.3519.peg.42 or g.3519.peg.2140 | -
PAAMOR: AMP,sulfite:thioredoxin-disulfide oxidoreductase(adenosine-5-phosphosulfate-forming) | H2O + Phosphoadenosine phosphosulfate + Reduced thioredoxin => AMP + 2 H+ + phosphate + Sulfite + Oxidized thioredoxin | cytosol | - | g.3519.peg.1505 and g.3519.peg.1505 | -
TRDRr: Thioredoxin reductase (EC 1.8.1.9) | H+ + NADPH + Oxidized thioredoxin <=> NADP+ + Reduced thioredoxin | cytosol | - | g.3519.peg.690 or g.3519.peg.533 | -

Genes: g.3519.peg.392, g.3519.peg.618, 871585.3.peg.1079, 871585.3.peg.1080, 871585.3.peg.2229, g.3519.peg.1505, 871585.3.peg.281, 871585.3.peg.282, g.3519.peg.3558, g.3519.peg.781, g.3519.peg.480, g.3519.peg.71, g.3519.peg.42, g.3519.peg.2140, g.3519.peg.690, g.3519.peg.533, g.3519.peg.3442